Path2Models BMID000000140939: Chloroalkane and chloroalkene degradation
Organism: Lactobacillus johnsonii (strain CNCM I-12250 / La1 / NCC 533)
3 reactions and 3 genes.
The model assigns no subsystems; reactions are grouped by the KEGG pathway of their KEGG reaction, so a group may be only a fragment of its pathway. Arrows are two-way because the pipeline did not curate directions.

1. R05351 (MNXR16035_i), EC 1.1.1.-
   H(+) + NADH(2-) + acetyl-CoA(4-) <-> CoA + oxirane + NAD(+)  (intracellular)
   Genes: LJ1742

2. trans-3-Chloro-2-propene-1-ol:NAD+ oxidoreductase (MNXR15972_i), EC 1.1.1.1
   H(+) + NADH(2-) + trans-3-Chloroallyl aldehyde <-> 3-chloroprop-2-en-1-ol + NAD(+)  (intracellular)
   Genes: LJ1120 or LJ1766

3. cis-3-chloro-2-propene-1-ol:NAD+ oxidoreductase (MNXR15973_i), EC 1.1.1.1
   H(+) + NADH(2-) + cis-3-Chloroallyl aldehyde <-> cis-3-chloroprop-2-en-1-ol + NAD(+)  (intracellular)
   Genes: LJ1120 or LJ1766

Genes: LJ1742, LJ1120, LJ1766